proline synthesis in Arabidopsis thaliana
Subsystem of Arnold2014_WT_cold_Loopless_Rmin (HAHerrmann/FluxSamplingCol0Fum2), a genome-scale metabolic model of Arabidopsis thaliana. It holds 13 reactions and 7 genes.

1. Glu kinase, EC 2.7.2.11
   Glutamate + ATP -> ADP + Glutamate 5-phosphate  (cytosol)
   Genes: P5CS1 or P5CS2

2. GluSeA dehydrogenase, EC 1.2.1.41
   Glutamate 5-phosphate + NADPH -> Glutamate 5-semialdehyde + NADP+ + Orthophosphate  (cytosol)
   Genes: P5CS2 or P5CS1

3. spontaneous
   Glutamate 5-semialdehyde -> 1-Pyrroline-5-carboxylate + H+, proton + H2O, water  (cytosol)

4. P5C reductase, EC 1.5.1.2
   H+, proton + NADH + 1-Pyrroline-5-carboxylate -> Proline + NAD+  (cytosol)
   Genes: P5CR

5. Glu kinase, EC 2.7.2.11
   Glutamate + ATP -> ADP + Glutamate 5-phosphate  (chloroplast)
   Genes: P5CS1 or P5CS2

6. GluSeA dehydrogenase, EC 1.2.1.41
   NADPH + H+, proton + Glutamate 5-phosphate -> Glutamate 5-semialdehyde + Orthophosphate + NADP+  (chloroplast)
   Genes: P5CS2 or P5CS1

7. spontaneous
   Glutamate 5-semialdehyde -> H+, proton + H2O, water + 1-Pyrroline-5-carboxylate  (chloroplast)

8. Arginase_m, EC 3.5.3.1
   Arginine + H2O, water + H+, proton -> Ornithine + Urea  (mitochondrion)
   Genes: ARGAH1 or ARGAH2

9. Orn aminotransferase, EC 2.6.1.13
   Ornithine + alpha-Ketoglutarate, 2-Oxoglutarate <-> Glutamate + Glutamate 5-semialdehyde  (mitochondrion)
   Genes: DELTA-OAT

10. spontaneous
   Glutamate 5-semialdehyde -> H2O, water + H+, proton + 1-Pyrroline-5-carboxylate  (mitochondrion)

11. Urease_m, EC 3.5.1.5
   H2O, water + H+, proton + Urea -> CO2, carbon dioxide + 2 Ammonia  (mitochondrion)
   Genes: URE

12. GluSeA dehydrogenase, EC 1.2.1.41
   H+, proton + NADPH + Glutamate 5-phosphate -> Orthophosphate + Glutamate 5-semialdehyde + NADP+  (mitochondrion)
   Genes: P5CS2 or P5CS1 Closed in the default model.

13. Glu kinase, EC 2.7.2.11
   ATP + Glutamate -> ADP + Glutamate 5-phosphate  (mitochondrion)
   Genes: P5CS1 or P5CS2 Closed in the default model.